# Metabolic pathways - Burkholderia thailandensis H0587 (part 5 of 9)
KEGG pathway btz01100
Organism: Burkholderia thailandensis H0587 (Prokaryotes > Bacteria > Betaproteobacteria > Burkholderia)
The steps and any description are KEGG's general ones. This genome's genes are matched to them by orthology.

## Riboflavin biosynthesis, plants and bacteria, GTP => riboflavin/FMN/FAD (module M00125, partly present)
2) 2,5-Diamino-6-(5-phospho-D-ribosylamino)pyrimidin-4(3H)-one <=> 5-Amino-6-(5'-phosphoribosylamino)uracil. 2,5-Diamino-6-(5-phospho-D-ribosylamino)pyrimidin-4(3H)-one + H2O <=> 5-Amino-6-(5'-phosphoribosylamino)uracil + Ammonia (R03459, EC 3.5.4.26). Catalysed by diaminohydroxyphosphoribosylaminopyrimidine deaminase / 5-amino-6-(5-phosphoribosylamino)uracil reductase: ribD (BTL_1212).
3) 5-Amino-6-(5'-phosphoribosylamino)uracil <=> 5-Amino-6-(5'-phospho-D-ribitylamino)uracil. 5-Amino-6-(5'-phospho-D-ribitylamino)uracil + NADP+ <=> 5-Amino-6-(5'-phosphoribosylamino)uracil + NADPH + H+ (R03458, EC 1.1.1.193). Catalysed by diaminohydroxyphosphoribosylaminopyrimidine deaminase / 5-amino-6-(5-phosphoribosylamino)uracil reductase: ribD.
4) 5-Amino-6-(5'-phospho-D-ribitylamino)uracil <=> 5-Amino-6-(1-D-ribitylamino)uracil. Reaction R07280. No gene is listed for this step.
5) New starting compound: D-Ribulose 5-phosphate <=> L-3,4-Dihydroxybutan-2-one 4-phosphate. D-Ribulose 5-phosphate <=> L-3,4-Dihydroxybutan-2-one 4-phosphate + Formate (R07281, EC 4.1.99.12). Catalysed by 3,4-dihydroxy 2-butanone 4-phosphate synthase: ribB (BTL_3105); 3,4-dihydroxy 2-butanone 4-phosphate synthase / GTP cyclohydrolase II: ribB.
6) 5-Amino-6-(1-D-ribitylamino)uracil + L-3,4-Dihydroxybutan-2-one 4-phosphate <=> 6,7-Dimethyl-8-(D-ribityl)lumazine. 5-Amino-6-(1-D-ribitylamino)uracil + L-3,4-Dihydroxybutan-2-one 4-phosphate <=> 6,7-Dimethyl-8-(D-ribityl)lumazine + 2 H2O + Orthophosphate (R04457, EC 2.5.1.78). Catalysed by 6,7-dimethyl-8-ribityllumazine synthase: ribH (BTL_1209).
7) 6,7-Dimethyl-8-(D-ribityl)lumazine <=> Riboflavin. 2 6,7-Dimethyl-8-(D-ribityl)lumazine <=> Riboflavin + 5-Amino-6-(1-D-ribitylamino)uracil (R00066, EC 2.5.1.9). Catalysed by riboflavin synthase: ribE (BTL_1211).
8) Riboflavin <=> FMN. ATP + Riboflavin <=> ADP + FMN (R00549, EC 2.7.1.26). Catalysed by riboflavin kinase / FMN adenylyltransferase: ribF (BTL_2930).
9) FMN <=> FAD. ATP + FMN <=> Diphosphate + FAD (R00161, EC 2.7.7.2). Catalysed by riboflavin kinase / FMN adenylyltransferase: ribF.

## C5 isoprenoid biosynthesis, non-mevalonate pathway (module M00096, partly present)
1) D-Glyceraldehyde 3-phosphate + Pyruvate <=> 1-Deoxy-D-xylulose 5-phosphate. Pyruvate + D-Glyceraldehyde 3-phosphate <=> 1-Deoxy-D-xylulose 5-phosphate + CO2 (R05636, EC 2.2.1.7). Catalysed by 1-deoxy-D-xylulose-5-phosphate synthase: dxs (BTL_3373).
2) 1-Deoxy-D-xylulose 5-phosphate <=> 2-C-Methyl-D-erythritol 4-phosphate. 2-C-Methyl-D-erythritol 4-phosphate + NADP+ <=> 1-Deoxy-D-xylulose 5-phosphate + NADPH + H+ (R05688, EC 1.1.1.267). Catalysed by 1-deoxy-D-xylulose-5-phosphate reductoisomerase: dxr (BTL_1718).
3) 2-C-Methyl-D-erythritol 4-phosphate <=> 4-(Cytidine 5'-diphospho)-2-C-methyl-D-erythritol. 2-C-Methyl-D-erythritol 4-phosphate + CTP <=> 4-(Cytidine 5'-diphospho)-2-C-methyl-D-erythritol + Diphosphate (R05633, EC 2.7.7.60). Catalysed by 2-C-methyl-D-erythritol 4-phosphate cytidylyltransferase: ispD (BTL_1772).
4) 4-(Cytidine 5'-diphospho)-2-C-methyl-D-erythritol <=> 2-Phospho-4-(cytidine 5'-diphospho)-2-C-methyl-D-erythritol. 4-(Cytidine 5'-diphospho)-2-C-methyl-D-erythritol + ATP <=> 2-Phospho-4-(cytidine 5'-diphospho)-2-C-methyl-D-erythritol + ADP (R05634, EC 2.7.1.148). Catalysed by 4-diphosphocytidyl-2-C-methyl-D-erythritol kinase: ispE (BTL_3249).
5) 2-Phospho-4-(cytidine 5'-diphospho)-2-C-methyl-D-erythritol <=> 2-C-Methyl-D-erythritol 2,4-cyclodiphosphate. 2-Phospho-4-(cytidine 5'-diphospho)-2-C-methyl-D-erythritol <=> 2-C-Methyl-D-erythritol 2,4-cyclodiphosphate + CMP (R05637, EC 4.6.1.12). Catalysed by 2-C-methyl-D-erythritol 2,4-cyclodiphosphate synthase: ispF (BTL_1773).
6) 2-C-Methyl-D-erythritol 2,4-cyclodiphosphate <=> 1-Hydroxy-2-methyl-2-butenyl 4-diphosphate. 2-C-Methyl-D-erythritol 2,4-cyclodiphosphate + 2 Reduced ferredoxin <=> 1-Hydroxy-2-methyl-2-butenyl 4-diphosphate + H2O + 2 Oxidized ferredoxin (R08689, EC 1.17.7.1). Catalysed by (E)-4-hydroxy-3-methylbut-2-enyl-diphosphate synthase: ispG (BTL_1909). Alternatively: 1-Hydroxy-2-methyl-2-butenyl 4-diphosphate + H2O + Oxidized flavodoxin <=> 2-C-Methyl-D-erythritol 2,4-cyclodiphosphate + Reduced flavodoxin (R10859, EC 1.17.7.3). Catalysed by (E)-4-hydroxy-3-methylbut-2-enyl-diphosphate synthase: ispG.
7) 1-Hydroxy-2-methyl-2-butenyl 4-diphosphate <=> Isopentenyl diphosphate. 1-Hydroxy-2-methyl-2-butenyl 4-diphosphate + 2 Reduced ferredoxin + 2 H+ <=> Isopentenyl diphosphate + 2 Oxidized ferredoxin + H2O (R05884, EC 1.17.7.4). Catalysed by 4-hydroxy-3-methylbut-2-en-1-yl diphosphate reductase: ispH (BTL_2918), ispH (BTL_4999).
8) Isopentenyl diphosphate <=> Dimethylallyl diphosphate. Reaction R01123. No gene is listed for this step.

## Phenylacetate degradation, phenylaxetate => acetyl-CoA/succinyl-CoA (module M00878, partly present)
1) Phenylacetic acid <=> Phenylacetyl-CoA. ATP + Phenylacetic acid + CoA <=> AMP + Diphosphate + Phenylacetyl-CoA (R02539, EC 6.2.1.30). Catalysed by phenylacetate-CoA ligase: paaF (BTL_4131), paaF (BTL_764).
2) Phenylacetyl-CoA <=> 2-(1,2-Epoxy-1,2-dihydrophenyl)acetyl-CoA. Phenylacetyl-CoA + Oxygen + NADPH + H+ <=> 2-(1,2-Epoxy-1,2-dihydrophenyl)acetyl-CoA + H2O + NADP+ (R09838, EC 1.14.13.149). Catalysed by ring-1,2-phenylacetyl-CoA epoxidase subunit PaaA: BTL_551; ring-1,2-phenylacetyl-CoA epoxidase subunit PaaB: BTL_550; ring-1,2-phenylacetyl-CoA epoxidase subunit PaaC: BTL_549; ring-1,2-phenylacetyl-CoA epoxidase subunit PaaD: paaJ (BTL_548); ring-1,2-phenylacetyl-CoA epoxidase subunit PaaE: BTL_547.
3) 2-(1,2-Epoxy-1,2-dihydrophenyl)acetyl-CoA <=> 2-Oxepin-2(3H)-ylideneacetyl-CoA (R09837, EC 5.3.3.18). Catalysed by 2-(1,2-epoxy-1,2-dihydrophenyl)acetyl-CoA isomerase: paaB (BTL_766).
4) 2-Oxepin-2(3H)-ylideneacetyl-CoA <=> 3-Oxo-5,6-dehydrosuberyl-CoA semialdehyde. Reaction R09836. No gene is listed for this step.
5) 3-Oxo-5,6-dehydrosuberyl-CoA semialdehyde <=> 3-Oxo-5,6-dehydrosuberyl-CoA. Reaction R09820. No gene is listed for this step.
6) 3-Oxo-5,6-dehydrosuberyl-CoA <=> 5-Carboxy-2-pentenoyl-CoA. 3-Oxo-5,6-dehydrosuberyl-CoA + CoA <=> 5-Carboxy-2-pentenoyl-CoA + Acetyl-CoA (R09839, EC 2.3.1.223). Catalysed by 2-(1,2-epoxy-1,2-dihydrophenyl)acetyl-CoA isomerase: paaB.
7) 5-Carboxy-2-pentenoyl-CoA <=> (3S)-3-Hydroxyadipyl-CoA. 5-Carboxy-2-pentenoyl-CoA + H2O <=> (3S)-3-Hydroxyadipyl-CoA (R06942, EC 4.2.1.17). Catalysed by enoyl-CoA hydratase: BTL_769; 3-hydroxyacyl-CoA dehydrogenase / enoyl-CoA hydratase / 3-hydroxybutyryl-CoA epimerase: BTL_306.
8) (3S)-3-Hydroxyadipyl-CoA <=> 3-Oxoadipyl-CoA. (3S)-3-Hydroxyadipyl-CoA + NAD+ <=> 3-Oxoadipyl-CoA + NADH + H+ (R06941, EC 1.1.1.157, 1.1.1.35). Catalysed by 3-hydroxybutyryl-CoA dehydrogenase: BTL_5455; 3-hydroxyacyl-CoA dehydrogenase / enoyl-CoA hydratase / 3-hydroxybutyryl-CoA epimerase: BTL_306.
9) 3-Oxoadipyl-CoA <=> Succinyl-CoA. Succinyl-CoA + Acetyl-CoA <=> CoA + 3-Oxoadipyl-CoA (R00829, EC 2.3.1.16). Catalysed by acetyl-CoA acyltransferase: BTL_1822, BTL_3133.

## NAD biosynthesis, tryptophan => quinolinate => NAD (module M00912, partly present)
1) L-Tryptophan <=> L-Formylkynurenine. L-Tryptophan + Oxygen <=> L-Formylkynurenine (R00678, EC 1.13.11.11). Catalysed by tryptophan 2,3-dioxygenase: kynA (BTL_2992).
2) L-Formylkynurenine <=> L-Kynurenine. L-Formylkynurenine + H2O <=> Formate + L-Kynurenine (R01959, EC 3.5.1.9). Catalysed by arylformamidase: kynB (BTL_2990).
3) L-Kynurenine <=> 3-Hydroxy-L-kynurenine. Reaction R01960. No gene is listed for this step.
4) 3-Hydroxy-L-kynurenine <=> 3-Hydroxyanthranilate. 3-Hydroxy-L-kynurenine + H2O <=> 3-Hydroxyanthranilate + L-Alanine (R02668, EC 3.7.1.3). Catalysed by kynureninase: kynU (BTL_2991).
5) 3-Hydroxyanthranilate <=> 2-Amino-3-carboxymuconate semialdehyde. Reaction R02665. No gene is listed for this step.
6) 2-Amino-3-carboxymuconate semialdehyde <=> Quinolinate. Quinolinate + H2O <=> 2-Amino-3-carboxymuconate semialdehyde (R04293). Non-enzymatic.
7) Quinolinate <=> Nicotinate D-ribonucleotide. Reaction R03348 (nadC), as in step 3 of module M00115.
8) Nicotinate D-ribonucleotide <=> Deamino-NAD+. Reaction R03005 (BTL_2628), as in step 4 of module M00115.
9) Deamino-NAD+ <=> NAD+. Reaction R00189 (nadE), as in step 5 of module M00115. Alternatively: Reaction R00257 (nadE), as in step 5 of module M00115.

## De novo pyrimidine biosynthesis, glutamine (+ PRPP) => UMP (module M00051, partly present)
1) L-Glutamine <=> Carbamoyl phosphate. 2 ATP + L-Glutamine + HCO3- + H2O <=> 2 ADP + Orthophosphate + L-Glutamate + Carbamoyl phosphate (R00575, EC 6.3.5.5). Catalysed by carbamoyl-phosphate synthase large subunit: carB (BTL_2430); carbamoyl-phosphate synthase small subunit: carA (BTL_2432).
2) Carbamoyl phosphate <=> N-Carbamoyl-L-aspartate. Carbamoyl phosphate + L-Aspartate <=> Orthophosphate + N-Carbamoyl-L-aspartate (R01397, EC 2.1.3.2). Catalysed by aspartate carbamoyltransferase catalytic subunit: pyrB (BTL_1138), pyrB (BTL_3934).
3) N-Carbamoyl-L-aspartate <=> (S)-Dihydroorotate. (S)-Dihydroorotate + H2O <=> N-Carbamoyl-L-aspartate (R01993, EC 3.5.2.3). Catalysed by dihydroorotase: pyrC (BTL_1139), pyrC (BTL_924).
4) (S)-Dihydroorotate <=> Orotate. (S)-Dihydroorotate + Quinone <=> Orotate + Hydroquinone (R01868, EC 1.3.5.2). Catalysed by dihydroorotate dehydrogenase: pyrD (BTL_2186).
5) Orotate + 5-Phospho-alpha-D-ribose 1-diphosphate <=> Orotidine 5'-phosphate. Orotidine 5'-phosphate + Diphosphate <=> Orotate + 5-Phospho-alpha-D-ribose 1-diphosphate (R01870, EC 2.4.2.10). Catalysed by orotate phosphoribosyltransferase: pyrE (BTL_538).
6) Orotidine 5'-phosphate <=> UMP. Orotidine 5'-phosphate <=> UMP + CO2 (R00965, EC 4.1.1.23). Catalysed by orotidine-5'-phosphate decarboxylase: pyrF (BTL_880).

## Thiamine biosynthesis, prokaryotes, AIR (+ DXP/glycine) => TMP/TPP (module M00895, partly present)
1) Sulfur-carrier protein <=> Adenylyl-[sulfur-carrier protein]. Reaction R07459. No gene is listed for this step.
2) Adenylyl-[sulfur-carrier protein] <=> Thiocarboxy-[sulfur-carrier protein]. Reaction R07461. No gene is listed for this step.
3) New starting compound: Glycine <=> Iminoglycine. Glycine + Oxygen <=> Iminoglycine + Hydrogen peroxide (R07463, EC 1.4.3.19). Catalysed by glycine oxidase: BTL_639.
4) 1-Deoxy-D-xylulose 5-phosphate + Iminoglycine + Thiocarboxy-[sulfur-carrier protein] <=> 2-[(2R,5Z)-2-Carboxy-4-methylthiazol-5(2H)-ylidene]ethyl phosphate. 1-Deoxy-D-xylulose 5-phosphate + Iminoglycine + Thiocarboxy-[sulfur-carrier protein] <=> 2-[(2R,5Z)-2-Carboxy-4-methylthiazol-5(2H)-ylidene]ethyl phosphate + Sulfur-carrier protein + 2 H2O (R10247, EC 2.8.1.10). Catalysed by thiazole synthase: BTL_641.
5) 2-[(2R,5Z)-2-Carboxy-4-methylthiazol-5(2H)-ylidene]ethyl phosphate <=> 2-(2-Carboxy-4-methylthiazol-5-yl)ethyl phosphate. Reaction R09977. No gene is listed for this step.
6) New starting compound: Aminoimidazole ribotide <=> 4-Amino-2-methyl-5-(phosphooxymethyl)pyrimidine. Aminoimidazole ribotide + S-Adenosyl-L-methionine <=> 4-Amino-2-methyl-5-(phosphooxymethyl)pyrimidine + 5'-Deoxyadenosine + L-Methionine + Formate + CO (R03472, EC 4.1.99.17). Catalysed by phosphomethylpyrimidine synthase: thiC (BTL_2491).
7) 4-Amino-2-methyl-5-(phosphooxymethyl)pyrimidine <=> 4-Amino-5-hydroxymethyl-2-methylpyrimidine diphosphate. Reaction R04509 (BTL_1132, thiD), as in step 3 of module M00899.
8) 4-Amino-5-hydroxymethyl-2-methylpyrimidine diphosphate + 2-(2-Carboxy-4-methylthiazol-5-yl)ethyl phosphate <=> Thiamin monophosphate. 4-Amino-5-hydroxymethyl-2-methylpyrimidine diphosphate + 2-(2-Carboxy-4-methylthiazol-5-yl)ethyl phosphate <=> Thiamin monophosphate + Diphosphate + CO2 (R10712, EC 2.5.1.3). Catalysed by thiamine-phosphate pyrophosphorylase: thiE.
9) Thiamin monophosphate <=> Thiamin diphosphate. ATP + Thiamin monophosphate <=> ADP + Thiamin diphosphate (R00617, EC 2.7.4.16). Catalysed by thiamine-monophosphate kinase: thiL (BTL_883).

## Pyridoxal phosphate biosynthesis, erythrose-4P => pyridoxal-P (module M00124, partly present)
1) D-Erythrose 4-phosphate <=> 4-Phospho-D-erythronate. Reaction R01825. No gene is listed for this step.
2) 4-Phospho-D-erythronate <=> 2-Oxo-3-hydroxy-4-phosphobutanoate. Reaction R04210. No gene is listed for this step.
3) 2-Oxo-3-hydroxy-4-phosphobutanoate <=> O-Phospho-4-hydroxy-L-threonine. O-Phospho-4-hydroxy-L-threonine + 2-Oxoglutarate <=> 2-Oxo-3-hydroxy-4-phosphobutanoate + L-Glutamate (R05085, EC 2.6.1.52). Catalysed by phosphoserine aminotransferase: serC.
4) O-Phospho-4-hydroxy-L-threonine <=> 2-Amino-3-oxo-4-phosphonooxybutyrate. O-Phospho-4-hydroxy-L-threonine + NAD+ <=> 2-Amino-3-oxo-4-phosphonooxybutyrate + NADH + H+ (R05681, EC 1.1.1.262). Catalysed by 4-hydroxythreonine-4-phosphate dehydrogenase: pdxA (BTL_3123).
5) 2-Amino-3-oxo-4-phosphonooxybutyrate <=> 3-Amino-2-oxopropyl phosphate. 2-Amino-3-oxo-4-phosphonooxybutyrate <=> 3-Amino-2-oxopropyl phosphate + CO2 (R07406, EC 1.1.1.262). Catalysed by 4-hydroxythreonine-4-phosphate dehydrogenase: pdxA.
6) 3-Amino-2-oxopropyl phosphate <=> Pyridoxine phosphate. 3-Amino-2-oxopropyl phosphate + 1-Deoxy-D-xylulose 5-phosphate <=> Pyridoxine phosphate + Orthophosphate + 2 H2O (R05838, EC 2.6.99.2). Catalysed by pyridoxine 5-phosphate synthase: pdxJ (BTL_1426).
7) Pyridoxine phosphate <=> Pyridoxal phosphate. Pyridoxine phosphate + Oxygen <=> Hydrogen peroxide + Pyridoxal phosphate (R00278, EC 1.4.3.5). Catalysed by pyridoxamine 5'-phosphate oxidase: pdxH (BTL_2984).

## Purine degradation, xanthine => urea (module M00546, partly present)
1) Xanthine <=> Urate. Reaction R02103 (xdhA, xdhB), as in step 7 of module M00958.
2) Urate <=> 5-Hydroxyisourate. Reaction R02106 or R09514. No gene is listed for this step.
3) 5-Hydroxyisourate <=> 5-Hydroxy-2-oxo-4-ureido-2,5-dihydro-1H-imidazole-5-carboxylate. 5-Hydroxyisourate + H2O <=> 5-Hydroxy-2-oxo-4-ureido-2,5-dihydro-1H-imidazole-5-carboxylate (R06601, EC 3.5.2.17). Catalysed by 5-hydroxyisourate hydrolase: uraH (BTL_1756).
4) 5-Hydroxy-2-oxo-4-ureido-2,5-dihydro-1H-imidazole-5-carboxylate <=> (S)-Allantoin. 5-Hydroxy-2-oxo-4-ureido-2,5-dihydro-1H-imidazole-5-carboxylate <=> (S)-Allantoin + CO2 (R06604, EC 4.1.1.97). Catalysed by 2-oxo-4-hydroxy-4-carboxy-5-ureidoimidazoline decarboxylase: uraD (BTL_1752).
5) (S)-Allantoin <=> Allantoate. (S)-Allantoin + H2O <=> Allantoate (R02425, EC 3.5.2.5). Catalysed by allantoinase: BTL_1751.
6) Allantoate <=> Urea. Allantoate + H2O <=> (S)-Ureidoglycolate + Urea (R02422, EC 3.5.3.4). Catalysed by allantoicase: alc (BTL_1753), alc (BTL_898).

## Denitrification, nitrate => nitrogen (module M00529, partly present)
1) Nitrate <=> Nitrite. Reaction R00798 (BTL_1559, BTL_3978, narH, BTL_3262, narI), as in step 1 of module M00531.
2) Nitrite <=> Nitric oxide. Nitric oxide + H2O + Ferricytochrome c <=> Nitrite + Ferrocytochrome c + H+ (R00783, EC 1.7.2.1). Catalysed by nitrite reductase (NO-forming): nirK (BTL_3671), BTL_3731. Alternatively: Nitric oxide + H2O + Oxidized azurin <=> Nitrite + Reduced azurin + H+ (R00785, EC 1.7.2.1). Catalysed by nitrite reductase (NO-forming): nirK, BTL_3731.
3) Nitric oxide <=> Nitrous oxide. Reaction R00294. No gene is listed for this step.
4) Nitrous oxide <=> Nitrogen. Nitrogen + 2 Ferricytochrome c + H2O <=> Nitrous oxide + 2 Ferrocytochrome c + 2 H+ (R02804, EC 1.7.2.4). Catalysed by nitrous-oxide reductase: nosZ (BTL_2000).

## Ketone body biosynthesis, acetyl-CoA => acetoacetate/3-hydroxybutyrate/acetone (module M00088, partly present)
1) Acetyl-CoA <=> Acetoacetyl-CoA. Reaction R00238 (BTL_14, BTL_1822, BTL_1931, BTL_1936, BTL_307, BTL_3133), as in step 28 of module M00087.
2) Acetoacetyl-CoA + Acetyl-CoA <=> (S)-3-Hydroxy-3-methylglutaryl-CoA. Reaction R01978. No gene is listed for this step.
3) (S)-3-Hydroxy-3-methylglutaryl-CoA <=> Acetoacetate + Acetyl-CoA. Reaction R01360 (BTL_59), as in step 8 of module M00036.
4) Acetoacetate <=> (R)-3-Hydroxybutanoate. (R)-3-Hydroxybutanoate + NAD+ <=> Acetoacetate + NADH + H+ (R01361, EC 1.1.1.30). Catalysed by 3-hydroxybutyrate dehydrogenase: BTL_4787, BTL_5141.
5) From the product of step 3: Acetoacetate <=> Acetone. Acetoacetate <=> Acetone + CO2 (R01366, EC 4.1.1.4). Catalysed by acetoacetate decarboxylase: BTL_5142.

## CDP-Tyv biosynthesis, Glc-1P => CDP-Par => CDP-Tyv (module M01029, partly present)
1) D-Glucose 1-phosphate <=> CDP-glucose. CTP + D-Glucose 1-phosphate <=> Diphosphate + CDP-glucose (R00956, EC 2.7.7.33). Catalysed by glucose-1-phosphate cytidylyltransferase: rfbF (BTL_4751).
2) CDP-glucose <=> CDP-4-dehydro-6-deoxy-D-glucose. CDP-glucose <=> CDP-4-dehydro-6-deoxy-D-glucose + H2O (R02426, EC 4.2.1.45). Catalysed by CDP-glucose 4,6-dehydratase: rfbG (BTL_4750).
3) CDP-4-dehydro-6-deoxy-D-glucose <=> CDP-4-dehydro-3,6-dideoxy-D-glucose. CDP-4-dehydro-3,6-dideoxy-D-glucose + NAD+ + H2O <=> CDP-4-dehydro-6-deoxy-D-glucose + NADH + H+ (R03391, EC 1.17.1.1). Catalysed by CDP-4-dehydro-6-deoxyglucose reductase, E3: BTL_2909; CDP-4-dehydro-6-deoxyglucose reductase, E1: ddhC (BTL_4749). Alternatively: CDP-4-dehydro-3,6-dideoxy-D-glucose + NADP+ + H2O <=> CDP-4-dehydro-6-deoxy-D-glucose + NADPH + H+ (R03392, EC 1.17.1.1). Catalysed by CDP-4-dehydro-6-deoxyglucose reductase, E3: BTL_2909; CDP-4-dehydro-6-deoxyglucose reductase, E1: ddhC.
4) CDP-4-dehydro-3,6-dideoxy-D-glucose <=> CDP-3,6-dideoxy-D-glucose. Reaction R04265. No gene is listed for this step.
5) CDP-3,6-dideoxy-D-glucose <=> CDP-3,6-dideoxy-D-mannose. Reaction R04266. No gene is listed for this step.

## GABA (gamma-Aminobutyrate) shunt (module M00027, partly present)
1) L-Glutamate <=> 4-Aminobutanoate. Reaction R00261. No gene is listed for this step.
2) 4-Aminobutanoate <=> Succinate semialdehyde. 4-Aminobutanoate + 2-Oxoglutarate <=> Succinate semialdehyde + L-Glutamate (R01648, EC 2.6.1.19). Catalysed by 4-aminobutyrate aminotransferase: gabT (BTL_4872).
3) Succinate semialdehyde <=> Succinate. Succinate semialdehyde + NAD+ + H2O <=> Succinate + NADH + H+ (R00713, EC 1.2.1.16). Catalysed by succinate-semialdehyde dehydrogenase / glutarate-semialdehyde dehydrogenase: gabD (BTL_4873). Alternatively: Succinate semialdehyde + NADP+ + H2O <=> Succinate + NADPH + H+ (R00714, EC 1.2.1.16, 1.2.1.79). Catalysed by succinate-semialdehyde dehydrogenase / glutarate-semialdehyde dehydrogenase: gabD.

## Methionine degradation (module M00035, partly present)
1) L-Methionine <=> S-Adenosyl-L-methionine. Orthophosphate + Diphosphate + S-Adenosyl-L-methionine <=> ATP + L-Methionine + H2O (R00177, EC 2.5.1.6). Catalysed by S-adenosylmethionine synthetase: metK (BTL_201).
2) S-Adenosyl-L-methionine <=> S-Adenosyl-L-homocysteine. S-Adenosyl-L-methionine + DNA cytosine <=> S-Adenosyl-L-homocysteine + 5-Methylcytosine in DNA (R04858, EC 2.1.1.37). Catalysed by DNA (cytosine-5)-methyltransferase 1: dcm (BTL_4096), hpaIIM (BTL_811).
3) S-Adenosyl-L-homocysteine <=> L-Homocysteine. S-Adenosyl-L-homocysteine + H2O <=> Adenosine + L-Homocysteine (R00192, EC 3.13.2.1). Catalysed by adenosylhomocysteinase: ahcY (BTL_501).
4) L-Serine + L-Homocysteine <=> L-Cystathionine. Reaction R01290. No gene is listed for this step.

## Polyamine biosynthesis, arginine => agmatine => putrescine => spermidine (module M00133, partly present)
1) L-Arginine <=> Agmatine. L-Arginine <=> Agmatine + CO2 (R00566, EC 4.1.1.19). Catalysed by arginine decarboxylase: BTL_2832.
2) Agmatine <=> Putrescine. Agmatine + H2O <=> Putrescine + Urea (R01157, EC 3.5.3.11). Catalysed by agmatinase: speB (BTL_4709).
3) New starting compound: S-Adenosyl-L-methionine <=> S-Adenosylmethioninamine. Reaction R00178. No gene is listed for this step.
4) S-Adenosylmethioninamine + Putrescine <=> Spermidine. S-Adenosylmethioninamine + Putrescine <=> 5'-Methylthioadenosine + Spermidine (R01920, EC 2.5.1.16). Catalysed by spermidine synthase: BTL_3986, BTL_889.

## GABA biosynthesis, prokaryotes, putrescine => GABA (module M00136, partly present)
1) Putrescine <=> gamma-L-Glutamylputrescine. Reaction R07414. No gene is listed for this step.
2) gamma-L-Glutamylputrescine <=> gamma-Glutamyl-gamma-aminobutyraldehyde. gamma-L-Glutamylputrescine + H2O + Oxygen <=> gamma-Glutamyl-gamma-aminobutyraldehyde + Ammonia + Hydrogen peroxide (R07415, EC 1.4.3.-). Catalysed by gamma-glutamylputrescine oxidase: BTL_3682, BTL_4721.
3) gamma-Glutamyl-gamma-aminobutyraldehyde <=> 4-(L-gamma-Glutamylamino)butanoate. gamma-Glutamyl-gamma-aminobutyraldehyde + NAD+ + H2O <=> 4-(L-gamma-Glutamylamino)butanoate + NADH + H+ (R07417, EC 1.2.1.99). Catalysed by 4-(gamma-glutamylamino)butanal dehydrogenase: BTL_4710. Alternatively: gamma-Glutamyl-gamma-aminobutyraldehyde + NADP+ + H2O <=> 4-(L-gamma-Glutamylamino)butanoate + NADPH + H+ (R07418, EC 1.2.1.99). Catalysed by 4-(gamma-glutamylamino)butanal dehydrogenase: BTL_4710.
4) 4-(L-gamma-Glutamylamino)butanoate <=> 4-Aminobutanoate. Reaction R07419. No gene is listed for this step.

## C1-unit interconversion, prokaryotes (module M00140, partly present)
1) Tetrahydrofolate <=> 5,10-Methylenetetrahydrofolate. Reaction R00945 (BTL_1071, glyA2), as in step 4 of module M00975.
2) 5,10-Methylenetetrahydrofolate <=> 5,10-Methenyltetrahydrofolate. 5,10-Methylenetetrahydrofolate + NADP+ <=> 5,10-Methenyltetrahydrofolate + NADPH (R01220, EC 1.5.1.5). Catalysed by methylenetetrahydrofolate dehydrogenase (NADP+) / methenyltetrahydrofolate cyclohydrolase: BTL_1566.
3) 5,10-Methenyltetrahydrofolate <=> 10-Formyltetrahydrofolate. 5,10-Methenyltetrahydrofolate + H2O <=> 10-Formyltetrahydrofolate + H+ (R01655, EC 3.5.4.9). Catalysed by methylenetetrahydrofolate dehydrogenase (NADP+) / methenyltetrahydrofolate cyclohydrolase: BTL_1566.
4) 10-Formyltetrahydrofolate <=> Tetrahydrofolate. Reaction R00943. No gene is listed for this step.

## Homoprotocatechuate degradation, homoprotocatechuate => 2-oxohept-3-enedioate (module M00533, partly present)
1) 3,4-Dihydroxyphenylacetate <=> 2-Hydroxy-5-carboxymethylmuconate semialdehyde. 3,4-Dihydroxyphenylacetate + Oxygen <=> 2-Hydroxy-5-carboxymethylmuconate semialdehyde (R03303, EC 1.13.11.15). Catalysed by 3,4-dihydroxyphenylacetate 2,3-dioxygenase: hpaD (BTL_4494).
2) 2-Hydroxy-5-carboxymethylmuconate semialdehyde <=> 5-Carboxymethyl-2-hydroxymuconate. 2-Hydroxy-5-carboxymethylmuconate semialdehyde + NAD+ + H2O <=> 5-Carboxymethyl-2-hydroxymuconate + NADH + H+ (R04418, EC 1.2.1.60). Catalysed by 5-carboxymethyl-2-hydroxymuconic-semialdehyde dehydrogenase: hpaE (BTL_4495).
3) 5-Carboxymethyl-2-hydroxymuconate <=> 5-Carboxy-2-oxohept-3-enedioate (R04379, EC 5.3.3.10). Catalysed by 5-carboxymethyl-2-hydroxymuconate isomerase: BTL_4493.
4) 5-Carboxy-2-oxohept-3-enedioate <=> 2-Hydroxyhepta-2,4-dienedioate. Reaction R04380. No gene is listed for this step.
5) 2-Hydroxyhepta-2,4-dienedioate <=> 2-Oxohept-3-enedioate. Reaction R04134. No gene is listed for this step.

## Isoleucine biosynthesis, pyruvate => 2-oxobutanoate (module M00535, partly present)
1) Pyruvate <=> (R)-2-Methylmalate. Reaction R07399. No gene is listed for this step.
2) (R)-2-Methylmalate <=> 2-Methylmaleate. (R)-2-Methylmalate <=> 2-Methylmaleate + H2O (R03896, EC 4.2.1.35). Catalysed by 3-isopropylmalate/(R)-2-methylmalate dehydratase large subunit: leuC; 3-isopropylmalate/(R)-2-methylmalate dehydratase small subunit: leuD.
3) 2-Methylmaleate <=> D-erythro-3-Methylmalate. 2-Methylmaleate + H2O <=> D-erythro-3-Methylmalate (R03898, EC 4.2.1.35). Catalysed by 3-isopropylmalate/(R)-2-methylmalate dehydratase large subunit: leuC; 3-isopropylmalate/(R)-2-methylmalate dehydratase small subunit: leuD.
4) D-erythro-3-Methylmalate <=> 2-Oxobutanoate. 2-Oxobutanoate + CO2 + NADH + H+ <=> D-erythro-3-Methylmalate + NAD+ (R00994, EC 1.1.1.85). Catalysed by 3-isopropylmalate dehydrogenase: leuB.

## Und-P-alpha-L-Ara4N biosynthesis, UDP-Glc => UDP-L-Ara4FN => Und-P-alpha-L-Ara4N (module M00761, partly present)
1) UDP-glucose <=> UDP-glucuronate. UDP-glucose + H2O + 2 NAD+ <=> UDP-glucuronate + 2 NADH + 2 H+ (R00286, EC 1.1.1.22). Catalysed by UDPglucose 6-dehydrogenase: BTL_1335, BTL_5664.
2) UDP-glucuronate <=> UDP-L-Ara4O. Reaction R07658. No gene is listed for this step.
3) UDP-L-Ara4O <=> UDP-L-Ara4N. Reaction R07659. No gene is listed for this step.
4) UDP-L-Ara4N <=> UDP-L-Ara4FN. Reaction R07660. No gene is listed for this step.
5) UDP-L-Ara4FN <=> Undecaprenyl phosphate alpha-L-Ara4FN. UDP-L-Ara4FN + di-trans,poly-cis-Undecaprenyl phosphate <=> Undecaprenyl phosphate alpha-L-Ara4FN + UDP (R07661, EC 2.4.2.53). Catalysed by undecaprenyl-phosphate 4-deoxy-4-formamido-L-arabinose transferase: arnC (BTL_1867).
6) Undecaprenyl phosphate alpha-L-Ara4FN <=> Undecaprenyl phosphate alpha-L-Ara4N. Undecaprenyl phosphate alpha-L-Ara4FN + H2O <=> Undecaprenyl phosphate alpha-L-Ara4N + Formate (R07662, EC 3.5.1.-). Catalysed by undecaprenyl phosphate-alpha-L-ara4FN deformylase: BTL_1864.

## Glycogen biosynthesis, glucose-1P => glycogen/starch (module M00854, partly present)
1) D-Glucose 1-phosphate <=> UDP-glucose. Reaction R00289 (galU), as in step 3 of module M00549.
2) UDP-glucose <=> Amylose. Reaction R00292. No gene is listed for this step.
3) From the substrate of step 1: D-Glucose 1-phosphate <=> ADP-glucose. Reaction R00948. No gene is listed for this step.
4) ADP-glucose <=> Amylose. ADP-glucose + Amylose <=> ADP + Amylose (R02421, EC 2.4.1.21). Catalysed by starch synthase: glgA (BTL_3727).
5) Amylose <=> Starch (R02110, EC 2.4.1.18). Catalysed by 1,4-alpha-glucan branching enzyme: glgB (BTL_3726).

## C10-C20 isoprenoid biosynthesis, bacteria (module M00364, partly present)
1) Dimethylallyl diphosphate + Isopentenyl diphosphate <=> Geranyl diphosphate. Dimethylallyl diphosphate + Isopentenyl diphosphate <=> Diphosphate + Geranyl diphosphate (R01658, EC 2.5.1.1). Catalysed by farnesyl diphosphate synthase: BTL_3372.
2) Geranyl diphosphate + Isopentenyl diphosphate <=> trans,trans-Farnesyl diphosphate. Geranyl diphosphate + Isopentenyl diphosphate <=> Diphosphate + trans,trans-Farnesyl diphosphate (R02003, EC 2.5.1.10). Catalysed by farnesyl diphosphate synthase: BTL_3372.
3) trans,trans-Farnesyl diphosphate + Isopentenyl diphosphate <=> Geranylgeranyl diphosphate. Reaction R02061. No gene is listed for this step.

## Galactose degradation, Leloir pathway, galactose => alpha-D-glucose-1P (module M00632, partly present)
1) D-Galactose <=> alpha-D-Galactose (R10619, EC 5.1.3.3). Catalysed by aldose 1-epimerase: BTL_2007, BTL_879.
2) alpha-D-Galactose <=> alpha-D-Galactose 1-phosphate. Reaction R01092. No gene is listed for this step.
3) alpha-D-Galactose 1-phosphate + UDP-glucose <=> UDP-alpha-D-galactose + D-Glucose 1-phosphate. Reaction R00955. No gene is listed for this step.
4) UDP-alpha-D-galactose <=> UDP-glucose. UDP-glucose <=> UDP-alpha-D-galactose (R00291, EC 5.1.3.2). Catalysed by UDP-glucose 4-epimerase: galE (BTL_1158).

## Glycogen degradation, glycogen => glucose-6P (module M00855, partly present)
1) Starch <=> D-Glucose 1-phosphate. Starch + Orthophosphate <=> Amylose + D-Glucose 1-phosphate (R02111, EC 2.4.1.1). Catalysed by glycogen phosphorylase: glgP (BTL_3728); glycogen debranching enzyme: glgX (BTL_3725).
2) D-Glucose 1-phosphate <=> D-Glucose 6-phosphate (R08639, EC 5.4.2.2). Catalysed by phosphomannomutase / phosphoglucomutase: BTL_1162.

## GDP-DDmanHep biosynthesis, sedoheptulose-7P => GDP-DDmanHep (module M01028, partly present)
1) Sedoheptulose 7-phosphate <=> D-glycero-alpha-D-manno-Heptose 7-phosphate (R09769, EC 5.3.1.28). Catalysed by D-sedoheptulose 7-phosphate isomerase: BTL_518.
2) D-glycero-alpha-D-manno-Heptose 7-phosphate <=> D-glycero-alpha-D-manno-Heptose 1,7-bisphosphate. Reaction R09770. No gene is listed for this step.
3) D-glycero-alpha-D-manno-Heptose 1,7-bisphosphate <=> D-glycero-alpha-D-manno-Heptose 1-phosphate. D-glycero-alpha-D-manno-Heptose 1,7-bisphosphate + H2O <=> D-glycero-alpha-D-manno-Heptose 1-phosphate + Orthophosphate (R09771, EC 3.1.3.83). Catalysed by D-glycero-D-manno-heptose 1,7-bisphosphate phosphatase: BTL_3117.
4) D-glycero-alpha-D-manno-Heptose 1-phosphate <=> GDP-D-glycero-alpha-D-manno-heptose. Reaction R09772. No gene is listed for this step.

## Dimethylsulfoniopropionate (DMSP) degradation, demethylation pathway, DMSP => methanethiol (module M00990, partly present)
1) S,S-Dimethyl-beta-propiothetin <=> 3-(Methylthio)propanoate. Reaction R10333. No gene is listed for this step.
2) 3-(Methylthio)propanoate <=> 3-(Methylthio)propanoyl-CoA. ATP + 3-(Methylthio)propanoate + CoA <=> AMP + Diphosphate + 3-(Methylthio)propanoyl-CoA (R10820, EC 6.2.1.44). Catalysed by 3-(methylthio)propionyl---CoA ligase: BTL_1819, BTL_4448.
3) 3-(Methylthio)propanoyl-CoA <=> 3-(Methylthio)acryloyl-CoA. 3-(Methylthio)propanoyl-CoA + Acceptor <=> 3-(Methylthio)acryloyl-CoA + Reduced acceptor (R11130, EC 1.3.99.41). Catalysed by 3-(methylsulfanyl)propanoyl-CoA dehydrogenase: BTL_1348, BTL_3135.
4) 3-(Methylthio)acryloyl-CoA <=> Methanethiol + Acetaldehyde. Reaction R10936. No gene is listed for this step.

## Further reactions
* (25R)-3alpha,7alpha,12alpha-Trihydroxy-5beta-cholestan-26-oyl-CoA <=> (25S)-3alpha,7alpha,12alpha-Trihydroxy-5beta-cholestan-26-oyl-CoA (R08734, EC 5.1.99.4). Catalysed by alpha-methylacyl-CoA racemase: BTL_305.
* (25R)-3alpha,7alpha-Dihydroxy-5beta-cholestanoyl-CoA <=> (25S)-3alpha,7alpha-Dihydroxy-5beta-cholestanoyl-CoA (R08739, EC 5.1.99.4). Catalysed by alpha-methylacyl-CoA racemase: BTL_305.
* 3-Oxopropanoate <=> 3-Hydroxypropanoate. 3-Hydroxypropanoate + NADP+ <=> 3-Oxopropanoate + NADPH + H+ (R09289, EC 1.1.1.-). Catalysed by 3-hydroxypropanoate dehydrogenase: BTL_4274; 3-hydroxy acid dehydrogenase / malonic semialdehyde reductase: ydfG (BTL_1070).
* 3-Hydroxypropionyl-CoA <=> Propenoyl-CoA. 3-Hydroxypropionyl-CoA <=> Propenoyl-CoA + H2O (R03045, EC 4.2.1.17). Catalysed by enoyl-CoA hydratase: BTL_769; 3-hydroxyacyl-CoA dehydrogenase / enoyl-CoA hydratase / 3-hydroxybutyryl-CoA epimerase: BTL_306.
* trans,trans-Farnesyl diphosphate <=> Presqualene diphosphate. 2 trans,trans-Farnesyl diphosphate <=> Diphosphate + Presqualene diphosphate (R00702, EC 2.5.1.21). Catalysed by farnesyl-diphosphate farnesyltransferase: BTL_4908.
* Presqualene diphosphate <=> Squalene. Presqualene diphosphate + NADPH + H+ <=> Diphosphate + Squalene + NADP+ (R02872, EC 2.5.1.21). Catalysed by farnesyl-diphosphate farnesyltransferase: BTL_4908.
* 2-Hydroxymuconate <=> gamma-Oxalocrotonate (R03966, EC 5.3.2.6). Catalysed by 4-oxalocrotonate tautomerase: dmpI (BTL_4867), dmpI (BTL_5443), BTL_5706.
* 4-Hydroxy-2-oxopentanoate <=> Pyruvate + Acetaldehyde. Acetaldehyde + Pyruvate <=> 4-Hydroxy-2-oxopentanoate (R00750, EC 4.1.3.39). Catalysed by 4-hydroxy 2-oxovalerate aldolase: dmpG (BTL_5690).
* Acetaldehyde <=> Acetyl-CoA. Acetaldehyde + CoA + NAD+ <=> Acetyl-CoA + NADH + H+ (R00228, EC 1.2.1.10). Catalysed by acetaldehyde dehydrogenase: BTL_5689.
* 2-Hydroxy-5-methyl-cis,cis-muconate <=> 2-Oxo-5-methyl-cis-muconate (R05389, EC 5.3.2.6). Catalysed by 4-oxalocrotonate tautomerase: dmpI, BTL_5706.
* 3-Oxo-OPC8-CoA <=> OPC6-CoA. OPC6-CoA + Acetyl-CoA <=> CoA + 3-Oxo-OPC8-CoA (R07891, EC 2.3.1.16). Catalysed by acetyl-CoA acyltransferase: BTL_1822, BTL_3133.
* 3-Oxo-OPC6-CoA <=> OPC4-CoA. OPC4-CoA + Acetyl-CoA <=> CoA + 3-Oxo-OPC6-CoA (R07895, EC 2.3.1.16). Catalysed by acetyl-CoA acyltransferase: BTL_1822, BTL_3133.
* 3-Oxo-OPC4-CoA <=> (+)-7-Isojasmonic acid CoA. (+)-7-Isojasmonic acid CoA + Acetyl-CoA <=> CoA + 3-Oxo-OPC4-CoA (R07899, EC 2.3.1.16). Catalysed by acetyl-CoA acyltransferase: BTL_1822, BTL_3133.
* Acetoacetyl-CoA <=> (R)-3-Hydroxybutanoyl-CoA. (R)-3-Hydroxybutanoyl-CoA + NADP+ <=> Acetoacetyl-CoA + NADPH + H+ (R01977, EC 1.1.1.36). Catalysed by acetoacetyl-CoA reductase: phbB-1 (BTL_1932), phbB-1 (BTL_5572).
* 2-Oxoglutarate <=> L-Glutamate. L-Glutamate + NADP+ + H2O <=> 2-Oxoglutarate + Ammonia + NADPH + H+ (R00248, EC 1.4.1.13, 1.4.1.3). Catalysed by glutamate dehydrogenase (NAD(P)+): BTL_918; glutamate synthase (NADPH) large chain: BTL_634; glutamate synthase (NADPH) small chain: gltD (BTL_635).
* D-Erythrose 4-phosphate + Glycerone phosphate <=> Sedoheptulose 1,7-bisphosphate. Sedoheptulose 1,7-bisphosphate <=> Glycerone phosphate + D-Erythrose 4-phosphate (R01829, EC 4.1.2.13). Catalysed by fructose-bisphosphate aldolase, class II: fba.
* 5'-Methylthioadenosine <=> 5-Methylthio-D-ribose. 5'-Methylthioadenosine + H2O <=> Adenine + 5-Methylthio-D-ribose (R01401, EC 3.2.2.9). Catalysed by adenosylhomocysteine nucleosidase: mtnN (BTL_2300).
* 5'-Methylthioadenosine <=> S-Methyl-5-thio-D-ribose 1-phosphate. 5'-Methylthioadenosine + Orthophosphate <=> Adenine + S-Methyl-5-thio-D-ribose 1-phosphate (R01402, EC 2.4.2.28). Catalysed by purine-nucleoside/S-methyl-5'-thioadenosine phosphorylase / adenosine deaminase: BTL_1929.
